AGORA2 Helicobacter pylori Hp H 10: Arginine and proline metabolism
Organism: Helicobacter pylori Hp H 10
24 reactions and 32 genes.
Reactions are grouped by the subsystem they have in other AGORA2 strains.

1. 1-Pyrroline-4-hydroxy-2-carboxylate aminohydrolase (decyclizing), EC 3.5.4.22
   1-Pyrroline-4-hydroxy-2-carboxylate + Water + proton <-> 2,5-Dioxopentanoate + Ammonium  (cytoplasm)
   Genes: AYS21_RS07790

2. 5-deoxyadenosine nuclosidase
   5-Deoxyadenosine + Water -> 5-deoxyribose + Adenine  (cytoplasm)

3. N-acetylornithine carbamoyltransferase, EC 2.1.3.9
   N(2)-acetyl-L-ornithine + Carbamoyl phosphate -> N-Acetyl-L-citrulline + hydrogenphosphate  (cytoplasm)
   Genes: WP_001239890.1 or AYS21_RS02150

4. Adenosylmethionine Decarboxylase, EC 4.1.1.50
   S-Adenosyl-L-methionine + proton -> S-Adenosylmethioninamine + Carbon dioxide  (cytoplasm)

5. amidase, EC 3.5.1.4
   4-Guanidinobutanamide + Water -> 4-Guanidinobutanoate + Ammonium  (cytoplasm)
   Genes: AYS21_RS01840

6. L-Arginine:glycine amidinotransferase
   4-Aminobutanoate + L-arginine <-> 4-Guanidinobutanoate + Ornithine  (cytoplasm)
   Genes: AYS21_RS07735 or WP_001155000.1

7. ornithine transaminase, EC 2.6.1.13
   2-Oxoglutarate + Ornithine -> L-Glutamate 5-semialdehyde + L-glutamate  (cytoplasm)

8. amidase, EC 3.5.1.4
   Water + 2-Phenylacetamide -> Ammonium + phenylacetate  (cytoplasm)
   Genes: AYS21_RS01840

9. amidase, EC 3.5.1.4
   Acetamide + Water -> Acetate + Ammonium  (cytoplasm)
   Genes: AYS21_RS01840

10. amidase, EC 3.5.1.4
   Acrylamide + Water -> acrylate + Ammonium  (cytoplasm)
   Genes: AYS21_RS01840

11. arginine decarboxylase, EC 4.1.1.19
   L-arginine + proton -> agmatinium(2+) + Carbon dioxide  (cytoplasm)
   Genes: AYS21_RS03110 or WP_001158543.1

12. Agmantine deiminase, EC 3.5.3.12
   agmatinium(2+) + Water -> N-Carbamoylputrescine + Ammonium  (cytoplasm)
   Genes: WP_000827165.1 or AYS21_RS00605

13. Creatinine iminohydrolase
   creatinine + Water + proton <-> N-Methylhydantoin + Ammonium  (cytoplasm)
   Genes: AYS21_RS04780 or AYS21_RS04770 or WP_000825018.1

14. L-Erythro-4-Hydroxyglutamate:2-Oxoglutarate Aminotransferase, EC 2.6.1.1
   2-Oxoglutarate + erythro-4-hydroxy-L-glutamate(1-) -> 4-hydroxy-2-oxoglutarate(2-) + L-glutamate  (cytoplasm)
   Genes: AYS21_RS04120 or WP_001147086.1

15. 2-dehydro-3-deoxy-phosphogluconate aldolase, EC 4.1.2.14
   4-hydroxy-2-oxoglutarate(2-) <-> glyoxylate + Pyruvate  (cytoplasm)
   Genes: (AYS21_RS02765 and AYS21_RS02765) or AYS21_RS02765

16. gamma-glutamyl-gamma aminobutyric acid dehydrogenase, EC 1.2.1.-
   gamma-glutamyl-gamma-butyraldehyde + Water + Nicotinamide adenine dinucleotide phosphate <-> gamma-glutamyl-gamma aminobutyric acid + 2 proton + Nicotinamide adenine dinucleotide phosphate - reduced  (cytoplasm)
   Genes: WP_000860895.1 or AYS21_RS06210

17. Gamma-glutamyl-gamma aminobutyric acid dehydrogenase, NAD, EC 1.2.1.-
   gamma-glutamyl-gamma-butyraldehyde + Water + Nicotinamide adenine dinucleotide <-> gamma-glutamyl-gamma aminobutyric acid + 2 proton + Nicotinamide adenine dinucleotide - reduced  (cytoplasm)
   Genes: AYS21_RS06210 or WP_000860895.1

18. Glutathionylspermidine synthetase, EC 6.3.1.8
   ATP + Reduced glutathione + Spermidine -> ADP + Glutathionylspermidine + proton + hydrogenphosphate  (cytoplasm)
   Genes: WP_001196102.1

19. methylthioadenosine nucleosidase, EC 3.2.2.16
   5-Methylthioadenosine + Water -> 5-Methylthio-D-ribose + Adenine  (cytoplasm)

20. L-ProlineNADP+ 5-oxidoreductase, EC 1.5.1.2
   Nicotinamide adenine dinucleotide phosphate + L-proline <-> 1-Pyrroline-5-carboxylate + 2 proton + Nicotinamide adenine dinucleotide phosphate - reduced  (cytoplasm)
   Genes: AYS21_RS06050 or WP_000404461.1

21. L-ProlineNAD+ 5-Oxidoreductase, EC 1.5.1.2, 1.5.99.8
   Nicotinamide adenine dinucleotide + L-proline -> 1-Pyrroline-5-carboxylate + 2 proton + Nicotinamide adenine dinucleotide - reduced  (cytoplasm)
   Genes: WP_000404461.1 or AYS21_RS06050

22. Proline Dehydrogenase, EC 1.5.-.-, 1.5.99.8
   Flavin adenine dinucleotide oxidized + L-proline -> 1-Pyrroline-5-carboxylate + Flavin adenine dinucleotide reduced + proton  (cytoplasm)
   Genes: AYS21_RS00635

23. Proline dehydrogenase (trans-4-Hydroxy-L-proline), EC 1.5.99.8
   trans-4-hydroxy-L-proline + Flavin adenine dinucleotide oxidized <-> L-1-Pyrroline-3-hydroxy-5-carboxylate + Flavin adenine dinucleotide reduced + proton  (cytoplasm)
   Genes: AYS21_RS00635

24. urease, EC 3.5.1.5
   Water + 2 proton + Urea -> Carbon dioxide + 2 Ammonium  (cytoplasm)
   Genes: (AYS21_RS00715 and AYS21_RS00715 and AYS21_RS00710) or ((WP_000583088.1 or AYS21_RS00700) and (AYS21_RS00690 or WP_000238770.1) and (AYS21_RS00695 or WP_001890717.1) and AYS21_RS00685) or AYS21_RS04530

Genes: AYS21_RS07790, WP_001239890.1, AYS21_RS02150, WP_000827165.1, AYS21_RS00605, AYS21_RS01840, AYS21_RS07735, WP_001155000.1, AYS21_RS03110, WP_001158543.1, AYS21_RS04780, AYS21_RS04770, WP_000825018.1, AYS21_RS02765, AYS21_RS04120, WP_001147086.1, WP_000860895.1, AYS21_RS06210, WP_001196102.1, AYS21_RS06050, WP_000404461.1, AYS21_RS00635, AYS21_RS00715, AYS21_RS00710, WP_000583088.1, AYS21_RS00700, AYS21_RS00690, WP_000238770.1, AYS21_RS00695, WP_001890717.1, AYS21_RS00685, AYS21_RS04530